A KEGG organism pathway
Organism: Vibrio cholerae O1 El Tor FJ147 (Prokaryotes > Bacteria > other Gammaproteobacteria > Vibrio)
Genes are placed on KEGG's reference pathway by orthology. The organism may not use every step.

[Reaction sequence 1]
(1) UDP-N-acetyl-alpha-D-glucosamine => UDP-3-O-(3-hydroxytetradecanoyl)-N-acetylglucosamine. (3R)-3-Hydroxytetradecanoyl-[acyl-carrier protein] + UDP-N-acetyl-alpha-D-glucosamine <=> Acyl-carrier protein + UDP-3-O-(3-hydroxytetradecanoyl)-N-acetylglucosamine (R04567, EC 2.3.1.129). Catalysed by UDP-N-acetylglucosamine acyltransferase: IR04_16380.
(2) UDP-3-O-(3-hydroxytetradecanoyl)-N-acetylglucosamine => UDP-3-O-(3-hydroxytetradecanoyl)-D-glucosamine. UDP-3-O-(3-hydroxytetradecanoyl)-N-acetylglucosamine + H2O <=> UDP-3-O-(3-hydroxytetradecanoyl)-D-glucosamine + Acetate (R04587, EC 3.5.1.108). Catalysed by UDP-3-O-[3-hydroxymyristoyl] N-acetylglucosamine deacetylase: lpxC (IR04_17070).
(3) UDP-3-O-(3-hydroxytetradecanoyl)-D-glucosamine => UDP-2,3-bis(3-hydroxytetradecanoyl)glucosamine. UDP-3-O-(3-hydroxytetradecanoyl)-D-glucosamine + (3R)-3-Hydroxytetradecanoyl-[acyl-carrier protein] <=> UDP-2,3-bis(3-hydroxytetradecanoyl)glucosamine + Acyl-carrier protein (R04550, EC 2.3.1.191). Catalysed by UDP-3-O-[3-hydroxymyristoyl] glucosamine N-acyltransferase: IR04_16390.
(4) UDP-2,3-bis(3-hydroxytetradecanoyl)glucosamine => Lipid X. UDP-2,3-bis(3-hydroxytetradecanoyl)glucosamine + H2O <=> UMP + Lipid X (R04549, EC 3.6.1.54). Catalysed by UDP-2,3-diacylglucosamine hydrolase: IR04_14415.
(5) UDP-2,3-bis(3-hydroxytetradecanoyl)glucosamine + Lipid X => Lipid A disaccharide. UDP-2,3-bis(3-hydroxytetradecanoyl)glucosamine + Lipid X <=> UDP + Lipid A disaccharide (R04606, EC 2.4.1.182). Catalysed by lipid-A-disaccharide synthase: lpxB (IR04_16375).
(6) Lipid A disaccharide => 2,3,2'3'-Tetrakis(3-hydroxytetradecanoyl)-D-glucosaminyl-1,6-beta-D-glucosamine 1,4'-bisphosphate. ATP + Lipid A disaccharide <=> ADP + 2,3,2'3'-Tetrakis(3-hydroxytetradecanoyl)-D-glucosaminyl-1,6-beta-D-glucosamine 1,4'-bisphosphate (R04657, EC 2.7.1.130). Catalysed by tetraacyldisaccharide 4'-kinase: lpxK (IR04_14550).
(7) 2,3,2'3'-Tetrakis(3-hydroxytetradecanoyl)-D-glucosaminyl-1,6-beta-D-glucosamine 1,4'-bisphosphate => 3-Deoxy-D-manno-octulosonyl-lipid IV(A). 2,3,2'3'-Tetrakis(3-hydroxytetradecanoyl)-D-glucosaminyl-1,6-beta-D-glucosamine 1,4'-bisphosphate + CMP-3-deoxy-D-manno-octulosonate <=> 3-Deoxy-D-manno-octulosonyl-lipid IV(A) + CMP (R04658, EC 2.4.99.12). Catalysed by 3-deoxy-D-manno-octulosonic-acid transferase: IR04_06090.
(8) 3-Deoxy-D-manno-octulosonyl-lipid IV(A) => KDO2-lipid IVA. 3-Deoxy-D-manno-octulosonyl-lipid IV(A) + CMP-3-deoxy-D-manno-octulosonate <=> KDO2-lipid IVA + CMP (R05074, EC 2.4.99.13). Catalysed by 3-deoxy-D-manno-octulosonic-acid transferase: IR04_06090.
(9) KDO2-lipid IVA => Lauroyl-KDO2-lipid IV(A). Dodecanoyl-[acyl-carrier protein] + KDO2-lipid IVA <=> Lauroyl-KDO2-lipid IV(A) + Acyl-carrier protein (R05146, EC 2.3.1.241). Catalysed by Kdo2-lipid IVA lauroyltransferase/acyltransferase: IR04_05995.
(10) Lauroyl-KDO2-lipid IV(A) => KDO2-lipid A. Tetradecanoyl-[acp] + Lauroyl-KDO2-lipid IV(A) <=> KDO2-lipid A + Acyl-carrier protein (R05075, EC 2.3.1.243). Catalysed by lauroyl-Kdo2-lipid IVA myristoyltransferase: IR04_05990.

[Further reactions]
  1-Dephospho-KDO2-lipid A => 1-PEtN-KDO2-lipid A. Phosphatidylethanolamine + 1-Dephospho-KDO2-lipid A <=> Diacylglycerol + 1-PEtN-KDO2-lipid A (R12202, EC 2.7.8.43). Catalysed by lipid A ethanolaminephosphotransferase: IR04_04875.
  4'-Dephosphorylated 1-PEtN-KDO-lipid A => H. pylori KDO-lipid A. 4'-Dephosphorylated 1-PEtN-KDO-lipid A + H2O <=> H. pylori KDO-lipid A + (R)-3-(Tetradecanoyloxy)hexadecanoic acid (R12204, EC 3.1.1.-). Catalysed by lipid A 3-O-deacylase: IR04_14500.
  3-Deoxy-D-manno-octulosonyl-lipid IV(A) => 4-O-Phospho-alpha-Kdo-(2->6)-lipid IVA. 3-Deoxy-D-manno-octulosonyl-lipid IV(A) + ATP <=> 4-O-Phospho-alpha-Kdo-(2->6)-lipid IVA + ADP (R09767, EC 2.7.1.166). Catalysed by 3-deoxy-D-manno-octulosonic acid kinase: IR04_06060.
  (9Z)-Hexadec-9-enoyl-KDO2-lipid IV(A) => Palmitoleoyl-myristoyl-KDO2-lipid A. Tetradecanoyl-[acp] + (9Z)-Hexadec-9-enoyl-KDO2-lipid IV(A) <=> Palmitoleoyl-myristoyl-KDO2-lipid A + Acyl-carrier protein (R12197, EC 2.3.1.243). Catalysed by lauroyl-Kdo2-lipid IVA myristoyltransferase: IR04_05990.
  KDO2-lipid A => KDO2-lipid A 1-(2-aminoethyl diphosphate). Phosphatidylethanolamine + KDO2-lipid A <=> Diacylglycerol + KDO2-lipid A 1-(2-aminoethyl diphosphate) (R11555, EC 2.7.8.43). Catalysed by lipid A ethanolaminephosphotransferase: IR04_04875.
  KDO2-lipid A 1-(2-aminoethyl diphosphate) => KDO2-lipid A 1,4'-bis(2-aminoethyl diphosphate). Phosphatidylethanolamine + KDO2-lipid A 1-(2-aminoethyl diphosphate) <=> Diacylglycerol + KDO2-lipid A 1,4'-bis(2-aminoethyl diphosphate) (R11557, EC 2.7.8.43). Catalysed by lipid A ethanolaminephosphotransferase: IR04_04875.
  KDO2-lipid A => 3'-O-Deacylated KDO2-lipid A. KDO2-lipid A + H2O <=> 3'-O-Deacylated KDO2-lipid A + (R)-3-(Tetradecanoyloxy)tetradecanoic acid (R12196, EC 3.1.1.-). Catalysed by lipid A 3-O-deacylase: IR04_14500.
  D-Arabinose 5-phosphate => 3-Deoxy-D-manno-octulosonate 8-phosphate. 3-Deoxy-D-manno-octulosonate 8-phosphate + Orthophosphate <=> Phosphoenolpyruvate + D-Arabinose 5-phosphate + H2O (R03254, EC 2.5.1.55). Catalysed by 2-dehydro-3-deoxyphosphooctonate aldolase (KDO 8-P synthase): IR04_15960.
  3-Deoxy-D-manno-octulosonate 8-phosphate => 3-Deoxy-D-manno-octulosonate. 3-Deoxy-D-manno-octulosonate 8-phosphate + H2O <=> 3-Deoxy-D-manno-octulosonate + Orthophosphate (R03350, EC 3.1.3.45). Catalysed by 3-deoxy-D-manno-octulosonate 8-phosphate phosphatase (KDO 8-P phosphatase): IR04_17725.
  3-Deoxy-D-manno-octulosonate => CMP-3-deoxy-D-manno-octulosonate. CTP + 3-Deoxy-D-manno-octulosonate <=> Diphosphate + CMP-3-deoxy-D-manno-octulosonate (R03351, EC 2.7.7.38). Catalysed by 3-deoxy-manno-octulosonate cytidylyltransferase (CMP-KDO synthetase): IR04_14540.
  Sedoheptulose 7-phosphate <=> D-glycero-beta-D-manno-Heptose 7-phosphate (R05645, EC 5.3.1.28). Catalysed by D-sedoheptulose 7-phosphate isomerase: gmhA (IR04_16295).
  D-glycero-beta-D-manno-Heptose 7-phosphate => D-glycero-beta-D-manno-Heptose 1,7-bisphosphate. ATP + D-glycero-beta-D-manno-Heptose 7-phosphate <=> ADP + D-glycero-beta-D-manno-Heptose 1,7-bisphosphate (R05646, EC 2.7.1.167). Catalysed by D-beta-D-heptose 7-phosphate kinase / D-beta-D-heptose 1-phosphate adenosyltransferase: IR04_17270.
  D-glycero-beta-D-manno-Heptose 1,7-bisphosphate => D-glycero-beta-D-manno-Heptose 1-phosphate. D-glycero-beta-D-manno-Heptose 1,7-bisphosphate + H2O <=> D-glycero-beta-D-manno-Heptose 1-phosphate + Orthophosphate (R05647, EC 3.1.3.82). Catalysed by D-glycero-D-manno-heptose 1,7-bisphosphate phosphatase: IR04_09895.
  D-glycero-beta-D-manno-Heptose 1-phosphate => ADP-D-glycero-beta-D-manno-heptose. ATP + D-glycero-beta-D-manno-Heptose 1-phosphate <=> Diphosphate + ADP-D-glycero-beta-D-manno-heptose (R05644, EC 2.7.7.70). Catalysed by D-beta-D-heptose 7-phosphate kinase / D-beta-D-heptose 1-phosphate adenosyltransferase: IR04_17270.
  ADP-D-glycero-beta-D-manno-heptose <=> ADP-L-glycero-beta-D-manno-heptose (R05176, EC 5.1.3.20). Catalysed by ADP-L-glycero-D-manno-heptose 6-epimerase: IR04_06125.
  Sedoheptulose 7-phosphate <=> D-glycero-alpha-D-manno-Heptose 7-phosphate (R09769, EC 5.3.1.28). Catalysed by D-sedoheptulose 7-phosphate isomerase: gmhA.
  D-glycero-alpha-D-manno-Heptose 1,7-bisphosphate => D-glycero-alpha-D-manno-Heptose 1-phosphate. D-glycero-alpha-D-manno-Heptose 1,7-bisphosphate + H2O <=> D-glycero-alpha-D-manno-Heptose 1-phosphate + Orthophosphate (R09771, EC 3.1.3.83). Catalysed by D-glycero-D-manno-heptose 1,7-bisphosphate phosphatase: IR04_09895.
  Octadecanoyl-[acyl-carrier protein] + H. pylori KDO2-lipid IVA <=> Stearoyl-KDO2-lipid IVA + Acyl-carrier protein (R12193, EC 2.3.1.-). Catalysed by Kdo2-lipid IVA lauroyltransferase/acyltransferase: IR04_05995.
  D-Arabinose 5-phosphate <=> D-Ribulose 5-phosphate (R01530, EC 5.3.1.13). Catalysed by arabinose-5-phosphate isomerase: IR04_17720.
  3-Deoxy-D-manno-octulosonyl-lipid IV(A) + CMP-3-deoxy-D-manno-octulosonate <=> Di[3-deoxy-D-manno-octulosonyl]-lipid IV(A) + CMP (R06285, EC 2.4.99.13). Catalysed by 3-deoxy-D-manno-octulosonic-acid transferase: IR04_06090.

[Other genes on the map]
  IR04_06105: ADP-heptose--LPS heptosyltransferase [K02843; EC 2.4.99.24]
  IR04_06110: polymerase [K02847; EC 2.4.99.26]

This pathway is Lipopolysaccharide biosynthesis - Vibrio cholerae O1 El Tor FJ147.
KEGG pathway vcf00540
Class: Metabolism > Glycan biosynthesis and metabolism

[Modules complete in this genome]
  KDO2-lipid A biosynthesis, Raetz pathway, LpxL-LpxM type (M00060)
